The Consensus Genome-Scale Metabolic Model of Yeast (hongzhonglu/digital_cell_course): Fatty acid ester pathway
Organism: Saccharomyces cerevisiae S288C
29 reactions and 24 genes.

reaction | equation | compartment | EC | gene rule | PMID
r_4632: alcohol acetyltransferase (hexanol) | acetyl-CoA + hexanol <=> CoA + hexyl acetate | mitochondrion | 2.3.1.84 | ATF2 [YGR177C] or ATF1 [YOR377W] or EAT1 [YGR015C] | -
r_4651: pyruvate decarboxylase (aldedyde-forming) | 2-oxobutanoate + H+ => CO2 + propanal | cytoplasm | 4.1.1.1 | PDC6 [YGR087C] or PDC1 [YLR044C] or PDC5 [YLR134W] | -
r_4652: aldehyde dehydrogenase (1-propanol, NAD) | H+ + NADH + propanal => NAD + propanol | cytoplasm | 1.1.1.-, 1.1.1.1, 1.1.1.284 | ADH5 [YBR145W] or SFA1 [YDL168W] or ADH1 [YOL086C] | -
r_4693: alcohol acetyltransferase (propanol) | acetyl-CoA + propanol => CoA + propyl acetate | cytoplasm | 2.3.1.84 | ATF2 [YGR177C] or ATF1 [YOR377W] or EAT1 [YGR015C] | -
r_4654: aldehyde dehydrogenase (1-propanol, NADP) | H+ + NADPH + propanal => NADP(+) + propanol | cytoplasm | 1.1.1.-, 1.1.1.2 | ADH7 [YCR105W] or YPR1 [YDR368W] or ADH6 [YMR318C] | -
r_4678: aldehyde dehydrogenase | H2O + NAD + propanal <=> H+ + NADH + propionate | cytoplasm | 1.2.1.5 | ALD2 [YMR170C] or ALD3 [YMR169C] or ALD4 [YOR374W] | -
r_4653: aldehyde dehydrogenase (1-propanol, NAD) | H+ + NADH + propanal => NAD + propanol | mitochondrion | 1.1.1.1 | ADH4 [YGL256W] or ADH3 [YMR083W] | -
r_4660: 2-oxo acid decarboxylase | 4-methylthio-2-oxobutanoate + H+ <=> CO2 + methional | cytoplasm | 4.1.1.1 | ARO9 [YHR137W] | -
r_4661: aldehyde dehydrogenase (methionol, NAD) | H+ + NADH + methional => NAD + methionol | cytoplasm | 1.1.1.-, 1.1.1.1, 1.1.1.284 | ADH5 [YBR145W] or SFA1 [YDL168W] or ADH1 [YOL086C] | -
r_4690: alcohol acetyltransferase (methionol) | acetyl-CoA + methionol => CoA + methionyl acetate | cytoplasm | 2.3.1.84 | ATF2 [YGR177C] or ATF1 [YOR377W] or EAT1 [YGR015C] | -
r_4663: aldehyde dehydrogenase (methionol, NADP) | H+ + NADPH + methional => NADP(+) + methionol | cytoplasm | 1.1.1.-, 1.1.1.2 | ADH7 [YCR105W] or YPR1 [YDR368W] or ADH6 [YMR318C] | -
r_4662: aldehyde dehydrogenase (methionol, NAD) | H+ + NADH + methional => NAD + methionol | mitochondrion | 1.1.1.1 | ADH4 [YGL256W] or ADH3 [YMR083W] | -
r_4669: pyruvate decarboxylase (hydroxy-phenyl) | 3-(4-hydroxyphenyl)pyruvate + H+ => CO2 + (4-hydroxyphenyl)acetaldehyde | cytoplasm | 4.1.1.1 | PDC6 [YGR087C] or PDC1 [YLR044C] or PDC5 [YLR134W] | -
r_4670: aldehyde dehydrogenase (tyrosol, NAD) | H+ + NADH + (4-hydroxyphenyl)acetaldehyde => NAD + tyrosol | cytoplasm | 1.1.1.-, 1.1.1.1, 1.1.1.284 | ADH5 [YBR145W] or SFA1 [YDL168W] or ADH1 [YOL086C] | -
r_4687: alcohol acetyltransferase (tyrosol) | acetyl-CoA + tyrosol => CoA + tyrosyl acetate | cytoplasm | 2.3.1.84 | ATF2 [YGR177C] or ATF1 [YOR377W] or EAT1 [YGR015C] | -
r_4672: aldehyde dehydrogenase (tyrosol, NADP) | H+ + NADPH + (4-hydroxyphenyl)acetaldehyde => NADP(+) + tyrosol | cytoplasm | 1.1.1.-, 1.1.1.2 | ADH7 [YCR105W] or YPR1 [YDR368W] or ADH6 [YMR318C] | -
r_4671: aldehyde dehydrogenase (tyrosol, NAD) | H+ + NADH + (4-hydroxyphenyl)acetaldehyde => NAD + tyrosol | mitochondrion | 1.1.1.1 | ADH4 [YGL256W] or ADH3 [YMR083W] | -
r_4679: short-chain-fatty-acid-CoA ligase (propionate) | ATP + CoA + propionate <=> AMP + diphosphate + propionyl-CoA | peroxisome | 6.2.1.3 | FAA1 [YOR317W] or FAA2 [YER015W] or FAA3 [YIL009W] or FAA4 [YMR246W] | -
r_4711: ethyl-(2S)-lactate esterase, c | (S)-lactate + ethanol + H+ <=> H2O + ethyl (2S)-lactate | cytoplasm | 3.1.-.- | IAH1 [YOR126C] | -
r_4712: ethyl-(2R)-lactate esterase, c | (R)-lactate + ethanol + H+ <=> H2O + ethyl (2R)-lactate | cytoplasm | 3.1.-.- | IAH1 [YOR126C] | -
r_4713: diethyl-succinate esterase, c | 2 ethanol + 2 H+ + succinate <=> 2 H2O + diethyl succinate | cytoplasm | 3.1.-.- | IAH1 [YOR126C] | -
r_4714: monoethyl-succinate esterase, c | ethanol + H+ + succinate <=> H2O + monoethyl succinate | cytoplasm | 3.1.-.- | IAH1 [YOR126C] | -
r_4715: ethyl-benzoate esterase, c | ethanol + H+ + Benzoate <=> H2O + ethyl benzoate | cytoplasm | 3.1.-.- | IAH1 [YOR126C] | -
r_4716: ethyl-pyruvate esterase, c | ethanol + H+ + pyruvate <=> H2O + ethyl pyruvate | cytoplasm | 3.1.-.- | IAH1 [YOR126C] | -
r_4717: benzyl-acetate esterase, c | acetate + H+ + benzyl alcohol <=> H2O + benzyl acetate | cytoplasm | 3.1.-.- | IAH1 [YOR126C] | -
r_4718: isobutyraldehyde dehydrogenase, c | H2O + isobutyraldehyde + NAD <=> 2 H+ + NADH + isobutyrate | cytoplasm | 1.2.1.3 | ALD4 [YOR374W] or ALD6 [YPL061W] | -
r_4720: ethyl-isobutyrate esterase, c | ethanol + H+ + isobutyrate <=> H2O + ethyl isobutyrate | cytoplasm | 3.1.-.- | IAH1 [YOR126C] | -
r_4719: 2-methylbutanal dehydrogenase, c | 2-methylbutanal + H2O + NAD <=> 2 H+ + NADH + 2-methylbutyrate | cytoplasm | 1.2.1.3 | ALD4 [YOR374W] or ALD6 [YPL061W] | -
r_4721: ethyl-2-methylbutyrate esterase, c | ethanol + H+ + 2-methylbutyrate <=> H2O + ethyl 2-methylbutyrate | cytoplasm | 3.1.-.- | IAH1 [YOR126C] | -

Genes: ATF2, ATF1, EAT1, PDC6, PDC1, PDC5, ADH5, SFA1, ADH1, ADH4, ADH3, ADH7, YPR1, ADH6, ARO9, ALD2, ALD3, ALD4, FAA1, FAA2, FAA3, FAA4, IAH1, ALD6